# Cardiolipin Biosynthesis CL(14:0/18:2(9Z,12Z)/18:2(9Z,12Z)/20:1(11Z)) (SMP0096861, PW097884)

Organism: Drosophila melanogaster
Category: Metabolite Pathway / Metabolic

## Description
Cardiolipin (CL) is an important component of the inner mitochondrial membrane where it constitutes about 20% of the total lipid composition. It is essential for the optimal function of numerous enzymes that are involved in mitochondrial energy metabolism (Wikipedia). Cardiolipin biosynthesis occurs mainly in the mitochondria, but there also exists an alternative synthesis route for CDP-diacylglycerol that takes place in the endoplasmic reticulum. This second route may supplement this pathway. All membrane-localized enzymes are coloured dark green in the image. First, dihydroxyacetone phosphate (or glycerone phosphate) from glycolysis is used by the cytosolic enzyme glycerol-3-phosphate dehydrogenase [NAD(+)] to synthesize sn-glycerol 3-phosphate. Second, the mitochondrial outer membrane enzyme glycerol-3-phosphate acyltransferase esterifies an acyl-group to the sn-1 position of sn-glycerol 3-phosphate to form 1-acyl-sn-glycerol 3-phosphate (lysophosphatidic acid or LPA). Third, the enzyme 1-acyl-sn-glycerol-3-phosphate acyltransferase converts LPA into phosphatidic acid (PA or 1,2-diacyl-sn-glycerol 3-phosphate) by esterifying an acyl-group to the sn-2 position of the glycerol backbone. PA is then transferred to the inner mitochondrial membrane to continue cardiolipin synthesis. Fourth, magnesium-dependent phosphatidate cytidylyltransferase catalyzes the conversion of PA into CDP-diacylglycerol. Fifth, CDP-diacylglycerol--glycerol-3-phosphate 3-phosphatidyltransferase synthesizes phosphatidylglycerophosphate (PGP). Sixth, phosphatidylglycerophosphatase and protein-tyrosine phosphatase dephosphorylates PGP to form phosphatidylglycerol (PG). Last, cardiolipin synthase catalyzes the synthesis of cardiolipin by transferring a phosphatidyl group from a second CDP-diacylglycerol to PG. It requires a divalent metal cation cofactor.

## Reactions
1. NADH + Dihydroxyacetone phosphate + Hydrogen Ion => NAD + Glycerol 3-phosphate; catalysed by Glycerol-3-phosphate dehydrogenase [NAD(+)], cytoplasmic (Gpdh)
2. Tetradecanoyl-CoA + Glycerol 3-phosphate => Coenzyme A + LPA(14:0/0:0); catalysed by BcDNA.GH07066 (mino)
3. Linoleoyl-CoA + LPA(14:0/0:0) => Coenzyme A + PA(14:0/18:2(9Z,12Z)); catalysed by 1-acyl-sn-glycerol-3-phosphate acyltransferase (Agpat1)
4. Transport: PA(14:0/18:2(9Z,12Z)) [Mitochondrial Outer Membrane] => PA(14:0/18:2(9Z,12Z)) [Mitochondrial Inner Membrane]
5. Cytidine triphosphate + PA(14:0/18:2(9Z,12Z)) => CDP-DG(14:0/18:2(9Z,12Z)) + Pyrophosphate; catalysed by Phosphatidate cytidylyltransferase (CdsA-RA); EC 2.7.7.41
6. CDP-DG(14:0/18:2(9Z,12Z)) + Glycerol 3-phosphate => PGP(14:0/18:2(9Z,12Z)) + Cytidine monophosphate; catalysed by CDP-diacylglycerol--glycerol-3-phosphate 3-phosphatidyltransferase (PL D); EC 2.7.8.5
7. PGP(14:0/18:2(9Z,12Z)) + Water => PG(14:0/18:2(9Z,12Z)) + Phosphate; catalysed by Phosphatidylglycerophosphatase and protein-tyrosine phosphatase 1 (PTPMT1)
8. CDP-DG(18:2(9Z,12Z)/20:1(11Z)) + PG(14:0/18:2(9Z,12Z)) => Cytidine monophosphate + CL(14:0/18:2(9Z,12Z)/18:2(9Z,12Z)/20:1(11Z)); catalysed by Probable cardiolipin synthase (CMP-forming) (CLS)

## Linked pathways
Glycolysis via Dihydroxyacetone phosphate

## Proteins
Phosphatidate cytidylyltransferase (CdsA-RA, B6IDT4); BcDNA.GH07066 (mino, Q9Y137); 1-acyl-sn-glycerol-3-phosphate acyltransferase (Agpat1, Q9VYJ4); Glycerol-3-phosphate dehydrogenase [NAD(+)], cytoplasmic (Gpdh, Q9VML0); CDP-diacylglycerol--glycerol-3-phosphate 3-phosphatidyltransferase (PL D, Q9VE36); Phosphatidylglycerophosphatase and protein-tyrosine phosphatase 1 (PTPMT1, Q9VCI6); Probable cardiolipin synthase (CMP-forming) (CLS, Q9VBN4)

## Metabolites
CDP-DG(14:0/18:2(9Z,12Z)); CDP-DG(18:2(9Z,12Z)/20:1(11Z)); CL(14:0/18:2(9Z,12Z)/18:2(9Z,12Z)/20:1(11Z)); Coenzyme A; Cytidine monophosphate; Cytidine triphosphate; Dihydroxyacetone phosphate; Glycerol 3-phosphate; Hydrogen Ion; LPA(14:0/0:0); Linoleoyl-CoA; NAD; NADH; PA(14:0/18:2(9Z,12Z)); PG(14:0/18:2(9Z,12Z)); PGP(14:0/18:2(9Z,12Z)); Phosphate; Pyrophosphate; Tetradecanoyl-CoA; Water

## References
PMID 21676256, PMID 22409430, PMID 21985965, PMID 10731132, PMID 12537568, PMID 12537572